Cardiolipin Biosynthesis CL(10:0/i-17:0/18:0/24:0) (SMP0181898, PW183590)

Organism: Homo sapiens
Category: Metabolite Pathway / Metabolic

Summary
Cardiolipin (CL) is an important component of the inner mitochondrial membrane where it constitutes about 20% of the total lipid composition. It is essential for the optimal function of numerous enzymes that are involved in mitochondrial energy metabolism (Wikipedia). Cardiolipin biosynthesis occurs mainly in the mitochondria, but there also exists an alternative synthesis route for CDP-diacylglycerol that takes place in the endoplasmic reticulum. This second route may supplement this pathway. All membrane-localized enzymes are coloured dark green in the image. First, dihydroxyacetone phosphate (or glycerone phosphate) from glycolysis is used by the cytosolic enzyme glycerol-3-phosphate dehydrogenase [NAD(+)] to synthesize sn-glycerol 3-phosphate. Second, the mitochondrial outer membrane enzyme glycerol-3-phosphate acyltransferase esterifies an acyl-group to the sn-1 position of sn-glycerol 3-phosphate to form 1-acyl-sn-glycerol 3-phosphate (lysophosphatidic acid or LPA). Third, the enzyme 1-acyl-sn-glycerol-3-phosphate acyltransferase converts LPA into phosphatidic acid (PA or 1,2-diacyl-sn-glycerol 3-phosphate) by esterifying an acyl-group to the sn-2 position of the glycerol backbone. PA is then transferred to the inner mitochondrial membrane to continue cardiolipin synthesis. Fourth, magnesium-dependent phosphatidate cytidylyltransferase catalyzes the conversion of PA into CDP-diacylglycerol. Fifth, CDP-diacylglycerol--glycerol-3-phosphate 3-phosphatidyltransferase synthesizes phosphatidylglycerophosphate (PGP). Sixth, phosphatidylglycerophosphatase and protein-tyrosine phosphatase dephosphorylates PGP to form phosphatidylglycerol (PG). Last, cardiolipin synthase catalyzes the synthesis of cardiolipin by transferring a phosphatidyl group from a second CDP-diacylglycerol to PG. It requires a divalent metal cation cofactor.

Reactions among these elements
1. Dihydroxyacetone phosphate + NADH => Glycerol 3-phosphate + NAD; catalyst: Glycerol-3-phosphate dehydrogenase [NAD(+)], cytoplasmic (GPD1)
2. Decanoyl-CoA + Glycerol 3-phosphate => Coenzyme A + LysoPA(10:0/0:0); catalyst: Glycerol-3-phosphate acyltransferase (GPAM), glycerol-3-phosphate acyltransferase
3. LysoPA(10:0/0:0) + Isoheptadecanoyl-CoA => Coenzyme A + PA(10:0/i-17:0); catalyst: 1-Acyl-sn-glycerol-3-phosphate acyltransferase epsilon

Proteins
Glycerol-3-phosphate dehydrogenase [NAD(+)], cytoplasmic (GPD1, P21695); 1-Acyl-sn-glycerol-3-phosphate acyltransferase epsilon (AGPAT5, Q9NUQ2); Phosphatidate cytidylyltransferase 2 (CDS2, O95674); CDP-diacylglycerol--glycerol-3-phosphate 3-phosphatidyltransferase, mitochondrial (PGS1, Q32NB8); Phosphatidylglycerophosphatase and protein-tyrosine phosphatase 1 (PTPMT1, Q8WUK0); Cardiolipin synthase (CRLS1, Q9UJA2); Glycerol-3-phosphate acyltransferase

Genes in the diagram
GPAM

Metabolites
CDP-DG(18:0/24:0); Coenzyme A; Cytidine monophosphate; Cytidine triphosphate; Decanoyl-CoA; Dihydroxyacetone phosphate; Glycerol 3-phosphate; Hydrogen Ion; Isoheptadecanoyl-CoA; LysoPA(10:0/0:0); NAD; NADH; PA(10:0/i-17:0); PG(16:0/16:0); Phosphate; Pyrophosphate; Water

References
PMID 16678169, PMID 21173190, PMID 22409430, PMID 16460752, PMID 24549054, PMID 7772607, PMID 14702039, PMID 17974005